iCN718 strain model 470.1288: Glyoxylate and dicarboxylate metabolism
Organism: Acinetobacter baumannii strain 470.1288
9 reactions and 10 genes.

reaction | equation | compartment | EC | gene rule | PMID
ICL: Isocitrate lyase | Isocitrate <-> Glyoxylate + Succinate | cytosol | 4.1.3.1 | ABAYE2783 | -
MALS: Malate synthase | Acetyl-CoA + Glyoxylate + H2O -> Coenzyme A + H+ + L-Malate | cytosol | 2.3.3.9 | ABAYE2053 | -
FDH: Formate dehydrogenase | Formate + Nicotinamide adenine dinucleotide -> CO2 + Nicotinamide adenine dinucleotide - reduced | cytosol | 1.2.1.2 | ABAYE0850 | -
GCALDD: Glycolaldehyde dehydrogenase | Glycolaldehyde + H2O + Nicotinamide adenine dinucleotide -> Glycolate C2H3O3 + 2 H+ + Nicotinamide adenine dinucleotide - reduced | cytosol | 1.2.1.21 | - | -
PGLYCP: Phosphoglycolate phosphatase | 2-Phosphoglycolate + H2O -> Glycolate C2H3O3 + Phosphate | cytosol | 3.1.3.18 | ABAYE0081 or ABAYE2988 or ABAYE3373 or ABAYE3498 or ABAYE3835 | -
TRSARr: Tartronate semialdehyde reductase | 2-Hydroxy-3-oxopropanoate + H+ + Nicotinamide adenine dinucleotide - reduced <-> (R)-Glycerate + Nicotinamide adenine dinucleotide | cytosol | 1.1.1, 1.1.1.60 | ABAYE1786 | -
TRSARyr: Tartronate semialdehyde reductase (NADP) | 2-Hydroxy-3-oxopropanoate + H+ + Nicotinamide adenine dinucleotide phosphate - reduced <-> (R)-Glycerate + Nicotinamide adenine dinucleotide phosphate | cytosol | - | ABAYE1786 | -
TARTRDH: Tartrate dehydrogenase | Nicotinamide adenine dinucleotide + L-tartrate <-> H+ + Nicotinamide adenine dinucleotide - reduced + Oxaloglycolate C4H2O6 | cytosol | 1.1.1.93 | ABAYE2964 | -
TARTRDH2: Tartrate dehydrogenase | Nicotinamide adenine dinucleotide + Meso Tartaric acid C4H4O6 <-> H+ + Nicotinamide adenine dinucleotide - reduced + Oxaloglycolate C4H2O6 | cytosol | 1.1.1.93 | ABAYE2964 | -

Genes: ABAYE2053, ABAYE2783, ABAYE0850, ABAYE0081, ABAYE2988, ABAYE3373, ABAYE3498, ABAYE3835, ABAYE1786, ABAYE2964